1841133.4 (emmamglass/bacterialvaginosis_interactions): Alanine, aspartate and glutamate metabolism
Organism: Gardnerella sp. 26-12
12 reactions and 17 genes.
The model file names no subsystems; reactions are grouped by the subsystem or pathway that their identifiers have in BiGG, VMH, KEGG or MetaCyc, so a group may be only a fragment of its pathway.
Gene identifiers with a prefix, such as gva:HMPREF0424_0474, appear to be sequence matches in KEGG and can belong to other species.

- L-Aspartate + L-Glutamine + H2O + ATP → L-Glutamate + L-Asparagine + PPi + AMP + 2 H+ in the cytosol. AS (EC 6.3.5.4), encoded by gva:HMPREF0424_0474.
- ATP + NH3 + L-Glutamate → ADP + Phosphate + L-Glutamine + H+ in the cytosol. Glutamate-Ammonia Ligase (EC 6.3.1.2), encoded by gva:HMPREF0424_1140 or gva:HMPREF0424_1112.
- H2O + L-Glutamine → NH3 + L-Glutamate in the cytosol. GLUN (EC 3.5.1.2, 3.5.1.38, 6.3.5.4), encoded by gva:HMPREF0424_0918 or gva:HMPREF0424_0917 or haxi:HAALTHF_04080n.
- 2-Oxoglutarate + L-Aspartate ⇌ Oxaloacetate + L-Glutamate in the cytosol. 2-oxoglutarate-glutamate aminotransferase (EC 2.6.1.1), encoded by gva:HMPREF0424_1220.
- L-Glutamine + D-fructose-6-phosphate ⇌ D-Glucosamine phosphate + L-Glutamate in the cytosol. Glucosamine--Fructose-6-Phosphate Aminotransferase (Isomerizing) (EC 2.6.1.16), encoded by gva:HMPREF0424_1065.
- NADP + 2 L-Glutamate ⇌ NADPH + 2-Oxoglutarate + L-Glutamine + H+ in the cytosol. GOGAT (EC 1.4.1.13), encoded by mcg:GL4_3123 or dms:E8L03_11935.
- H2O + NADP + L-Glutamate ⇌ NADPH + NH3 + 2-Oxoglutarate + H+ in the cytosol. Glutamate Dehydrogenase 2 (EC 1.4.1.3, 1.4.1.4), encoded by mcg:GL4_3123 or dms:E8L03_11935.
- 2-Oxoglutarate + L-Alanine ⇌ Pyruvate + L-Glutamate in the cytosol. ALT (EC 2.6.1.2), encoded by gva:HMPREF0424_0819 or gva:HMPREF0424_1311.
- H2O + L-Asparagine → NH3 + L-Aspartate in the cytosol. ASNN (EC 3.5.1.1, 3.5.1.38), encoded by frc:KX01_641.
- Citrulline + ATP + L-Aspartate → PPi + AMP + 2 H+ + L-Argininosuccinate in the cytosol. ARGSS (EC 6.3.4.5), encoded by gva:HMPREF0424_0674.
- L-Argininosuccinate ⇌ L-Arginine + Fumarate in the cytosol. 2-(Nomega-L-arginino)succinate arginine-lyase (fumarate-forming) (EC 4.3.2.1), encoded by cbol:CGC65_22565 or gva:HMPREF0424_0675.
- L-Aspartate ⇌ D-Aspartate in the cytosol. Aspartate Racemase (EC 5.1.1.13), encoded by gva:HMPREF0424_0465.

Genes: gva:HMPREF0424_0474, gva:HMPREF0424_1140, gva:HMPREF0424_1112, gva:HMPREF0424_0918, gva:HMPREF0424_0917, haxi:HAALTHF_04080n, gva:HMPREF0424_1220, gva:HMPREF0424_1065, cbol:CGC65_22565, gva:HMPREF0424_0675, gva:HMPREF0424_0674, mcg:GL4_3123, dms:E8L03_11935, gva:HMPREF0424_0465, frc:KX01_641, gva:HMPREF0424_0819, gva:HMPREF0424_1311